One subsystem of GCA_030296915.1 (dienerlab/2026_strain_course), a genome-scale metabolic model of an organism or community that the file does not name: 61 reactions and 14 genes.

1. ATP:D-glucose 6-phosphotransferase, EC 2.7.1.1, 2.7.1.2
   D-Glucose + ATP -> H+ + ADP + D-glucose-6-phosphate  (cytosol)
   Genes: AP028031_1_239
   KEGG R00299; MetaNetX MNXR100612

2. D-glucose-6-phosphate aldose-ketose-isomerase, EC 5.3.1.9
   D-glucose-6-phosphate <-> D-fructose-6-phosphate  (cytosol)
   Genes: AP028031_1_245
   KEGG R00771; MetaNetX MNXR106678

3. sedoheptulose-7-phosphate:D-glyceraldehyde-3-phosphate glyceronetransferase, EC 2.2.1.2
   Glyceraldehyde3-phosphate + Sedoheptulose7-phosphate <-> D-fructose-6-phosphate + D-Erythrose4-phosphate  (cytosol)
   Genes: AP028031_1_579
   KEGG R08575; MetaNetX MNXR112107

4. beta-D-Glucose 6-phosphate ketol-isomerase, EC 5.3.1.9
   beta-D-Glucose 6-phosphate <-> D-fructose-6-phosphate  (cytosol)
   Genes: AP028031_1_245

5. alpha-D-Glucose 6-phosphate ketol-isomerase, EC 5.3.1.9
   D-glucose-6-phosphate <-> beta-D-Glucose 6-phosphate  (cytosol)
   Genes: AP028031_1_245

6. ATP:acetate phosphotransferase, EC 2.7.2.1
   ATP + Acetate <-> ADP + Acetylphosphate  (cytosol)
   Genes: AP028031_1_1920
   KEGG R00315; MetaNetX MNXR95269

7. 2-phospho-D-glycerate hydro-lyase (phosphoenolpyruvate-forming), EC 4.2.1.11
   2-Phospho-D-glycerate <-> H2O + Phosphoenolpyruvate  (cytosol)
   Genes: AP028031_1_2322 or AP028031_1_936
   KEGG R00658; MetaNetX MNXR97932

8. ATP:pyruvate 2-O-phosphotransferase, EC 2.7.1.40
   H+ + ADP + Phosphoenolpyruvate -> Pyruvate + ATP  (cytosol)
   Genes: AP028031_1_1936
   KEGG R00200; MetaNetX MNXR103371

9. (S)-Lactate:NAD+ oxidoreductase, EC 1.1.1.27
   NAD + L-Lactate <-> H+ + Pyruvate + NADH  (cytosol)
   Genes: AP028031_1_1626 or AP028031_1_1785
   KEGG R00703; MetaNetX MNXR101040

10. GTP:pyruvate 2-O-phosphotransferase, EC 2.7.1.40
   H+ + Phosphoenolpyruvate + GDP -> Pyruvate + GTP  (cytosol)
   Genes: AP028031_1_1936
   KEGG R00430; MetaNetX MNXR100460

11. CTP:pyruvate 2-O-phosphotransferase, EC 2.7.1.40
   H+ + Phosphoenolpyruvate + CDP -> Pyruvate + CTP  (cytosol)
   Genes: AP028031_1_1936
   KEGG R00572; MetaNetX MNXR103373

12. UTP:pyruvate 2-O-phosphotransferase, EC 2.7.1.40
   H+ + UDP + Phosphoenolpyruvate -> Pyruvate + UTP  (cytosol)
   Genes: AP028031_1_1936
   KEGG R00659; MetaNetX MNXR103372

13. ITP:pyruvate 2-O-phosphotransferase, EC 2.7.1.40
   H+ + Phosphoenolpyruvate + IDP -> Pyruvate + ITP  (cytosol)
   Genes: AP028031_1_1936
   KEGG R00724; MetaNetX MNXR103374

14. ITP:D-glucose 6-phosphotransferase, EC 2.7.1.1, 2.7.1.2
   D-Glucose + ITP -> H+ + D-glucose-6-phosphate + IDP  (cytosol)
   Genes: AP028031_1_239
   KEGG R00725; MetaNetX MNXR105324

15. ITP:D-fructose 6-phosphotransferase, EC 2.7.1.1, 2.7.1.2
   ITP + D-Fructose -> H+ + IDP + D-fructose-6-phosphate  (cytosol)
   Genes: AP028031_1_239
   KEGG R00876; MetaNetX MNXR106729

16. ITP:D-mannose 6-phosphotransferase, EC 2.7.1.1, 2.7.1.2
   ITP + D-Mannose -> H+ + IDP + D-mannose-6-phosphate  (cytosol)
   Genes: AP028031_1_239
   KEGG R01327; MetaNetX MNXR105328

17. ITP:D-glucosamine 6-phosphotransferase, EC 2.7.1.1, 2.7.1.2
   ITP + GLUM -> H+ + IDP + D-Glucosamine phosphate  (cytosol)
   Genes: AP028031_1_239
   KEGG R01964; MetaNetX MNXR105330

18. ITP:D-hexose 6-phosphotransferase, EC 2.7.1.1, 2.7.1.2
   ITP + D-Hexose -> IDP + D-Hexose 6-phosphate  (cytosol)
   Genes: AP028031_1_239
   KEGG R02849; MetaNetX MNXR107774

19. ITP:D-hexose 6-phosphotransferase, EC 2.7.1.1, 2.7.1.2
   ITP + Sorbitol -> H+ + IDP + Sorbitol 6-phosphate  (cytosol)
   Genes: AP028031_1_239
   KEGG R02867; MetaNetX MNXR107788

20. ITP:D-glucose 6-phosphotransferase, EC 2.7.1.1, 2.7.1.2
   ITP + ALPHA-D-GLUCOSE -> H+ + IDP + 6-O-phosphonato-alpha-D-glucopyranose  (cytosol)
   Genes: AP028031_1_239

21. alpha-D-Glucose 6-phosphate ketol-isomerase, EC 5.3.1.9
   6-O-phosphonato-alpha-D-glucopyranose <-> 6-O-phosphonato-beta-D-fructofuranose  (cytosol)
   Genes: AP028031_1_245

22. ITP:D-glucose 6-phosphotransferase, EC 2.7.1.1, 2.7.1.2
   beta-D-Glucose + ITP -> H+ + IDP + beta-D-Glucose 6-phosphate  (cytosol)
   Genes: AP028031_1_239

23. ITP:D-fructose 6-phosphotransferase, EC 2.7.1.1, 2.7.1.2
   ITP + D-Fructose -> H+ + IDP + 6-O-phosphonato-beta-D-fructofuranose  (cytosol)
   Genes: AP028031_1_239

24. ITP:D-mannose 6-phosphotransferase, EC 2.7.1.1, 2.7.1.2
   ITP + ALPHA-D-MANNOSE -> H+ + IDP + D-mannose-6-phosphate  (cytosol)
   Genes: AP028031_1_239

25. ITP:D-mannose 6-phosphotransferase, EC 2.7.1.1, 2.7.1.2
   ITP + beta-D-Mannose -> H+ + IDP + D-mannose-6-phosphate  (cytosol)
   Genes: AP028031_1_239

26. ITP:D-glucosamine 6-phosphotransferase, EC 2.7.1.1, 2.7.1.2
   ITP + beta-D-Glucosamine -> H+ + IDP + D-Glucosamine phosphate  (cytosol)
   Genes: AP028031_1_239

27. dATP:pyruvate 2-O-phosphotransferase, EC 2.7.1.40
   H+ + Phosphoenolpyruvate + dADP -> Pyruvate + dATP  (cytosol)
   Genes: AP028031_1_1936
   KEGG R01138; MetaNetX MNXR97145

28. dATP:D-glucose 6-phosphotransferase, EC 2.7.1.1, 2.7.1.2
   D-Glucose + dATP -> H+ + D-glucose-6-phosphate + dADP  (cytosol)
   Genes: AP028031_1_239
   KEGG R01139; MetaNetX MNXR105325

29. dATP:D-fructose 6-phosphotransferase, EC 2.7.1.1, 2.7.1.2
   D-Fructose + dATP -> H+ + D-fructose-6-phosphate + dADP  (cytosol)
   Genes: AP028031_1_239
   KEGG R01140; MetaNetX MNXR106836

30. dATP:D-mannose 6-phosphotransferase, EC 2.7.1.1, 2.7.1.2
   dATP + D-Mannose -> H+ + D-mannose-6-phosphate + dADP  (cytosol)
   Genes: AP028031_1_239
   KEGG R01330; MetaNetX MNXR105329

31. dATP:D-glucosamine 6-phosphotransferase, EC 2.7.1.1, 2.7.1.2
   dATP + GLUM -> H+ + D-Glucosamine phosphate + dADP  (cytosol)
   Genes: AP028031_1_239
   KEGG R01965; MetaNetX MNXR105331

32. dATP:D-hexose 6-phosphotransferase, EC 2.7.1.1, 2.7.1.2
   dATP + D-Hexose -> dADP + D-Hexose 6-phosphate  (cytosol)
   Genes: AP028031_1_239
   KEGG R02850; MetaNetX MNXR107775

33. dATP:D-hexose 6-phosphotransferase, EC 2.7.1.1, 2.7.1.2
   Sorbitol + dATP -> H+ + dADP + Sorbitol 6-phosphate  (cytosol)
   Genes: AP028031_1_239
   KEGG R02868; MetaNetX MNXR107789

34. dATP:D-glucose 6-phosphotransferase, EC 2.7.1.1, 2.7.1.2
   dATP + ALPHA-D-GLUCOSE -> H+ + dADP + 6-O-phosphonato-alpha-D-glucopyranose  (cytosol)
   Genes: AP028031_1_239

35. dATP:D-glucose 6-phosphotransferase, EC 2.7.1.1, 2.7.1.2
   beta-D-Glucose + dATP -> H+ + dADP + beta-D-Glucose 6-phosphate  (cytosol)
   Genes: AP028031_1_239

36. dATP:D-fructose 6-phosphotransferase, EC 2.7.1.1, 2.7.1.2
   D-Fructose + dATP -> H+ + dADP + 6-O-phosphonato-beta-D-fructofuranose  (cytosol)
   Genes: AP028031_1_239

37. dATP:D-mannose 6-phosphotransferase, EC 2.7.1.1, 2.7.1.2
   dATP + ALPHA-D-MANNOSE -> H+ + D-mannose-6-phosphate + dADP  (cytosol)
   Genes: AP028031_1_239

38. dATP:D-mannose 6-phosphotransferase, EC 2.7.1.1, 2.7.1.2
   dATP + beta-D-Mannose -> H+ + D-mannose-6-phosphate + dADP  (cytosol)
   Genes: AP028031_1_239

39. dATP:D-glucosamine 6-phosphotransferase, EC 2.7.1.1, 2.7.1.2
   dATP + beta-D-Glucosamine -> H+ + D-Glucosamine phosphate + dADP  (cytosol)
   Genes: AP028031_1_239

40. dGTP:pyruvate 2-O-phosphotransferase, EC 2.7.1.40
   H+ + Phosphoenolpyruvate + dGDP -> Pyruvate + dGTP  (cytosol)
   Genes: AP028031_1_1936
   KEGG R01858; MetaNetX MNXR95613

41. NTP:pyruvate O2-phosphotransferase, EC 2.7.1.40
   H+ + Phosphoenolpyruvate + NDP -> Pyruvate + NTP  (cytosol)
   Genes: AP028031_1_1936
   KEGG R02320; MetaNetX MNXR107441

42. ATP:D-fructose 6-phosphotransferase, EC 2.7.1.1, 2.7.1.2
   ATP + D-Fructose -> H+ + ADP + D-fructose-6-phosphate  (cytosol)
   Genes: AP028031_1_239
   KEGG R00760; MetaNetX MNXR106668

43. D-Glyceraldehyde-3-phosphate:NAD+ oxidoreductase(phosphorylating), EC 1.2.1.12
   Phosphate + NAD + Glyceraldehyde3-phosphate <-> H+ + NADH + 1,3-Bisphospho-D-glycerate  (cytosol)
   Genes: AP028031_1_919
   KEGG R01061; MetaNetX MNXR100040

44. ATP:3-phospho-D-glycerate 1-phosphotransferase, EC 2.7.2.3
   ATP + 3-Phosphoglycerate <-> ADP + 1,3-Bisphospho-D-glycerate  (cytosol)
   Genes: AP028031_1_920
   KEGG R01512; MetaNetX MNXR102538

45. 3-phospho-D-glycerate 1,2-phosphomutase, EC 5.4.2.11
   H+ + 1,3-Bisphospho-D-glycerate -> DPG  (cytosol)
   KEGG R01662; MetaNetX MNXR107112

46. 2,3-bisphospho-D-glycerate 2-phosphohydrolase, EC 5.4.2.11
   H2O + DPG -> Phosphate + 2 H+ + 3-Phosphoglycerate  (cytosol)

47. 2-Phospho-D-glycerate 2,3-phosphomutase, EC 5.4.2.12
   2-Phospho-D-glycerate <-> 3-Phosphoglycerate  (cytosol)
   Genes: AP028031_1_2305 or AP028031_1_924
   KEGG R01518; MetaNetX MNXR102547

48. ATP:D-mannose 6-phosphotransferase, EC 2.7.1.1, 2.7.1.2
   ATP + D-Mannose -> H+ + ADP + D-mannose-6-phosphate  (cytosol)
   Genes: AP028031_1_239
   KEGG R01326; MetaNetX MNXR95795

49. D-Ribulose-5-phosphate 3-epimerase, EC 5.1.3.1
   D-Ribulose5-phosphate <-> D-Xylulose5-phosphate  (cytosol)
   Genes: AP028031_1_2420
   KEGG R01529; MetaNetX MNXR104083

50. ATP:beta-D-glucose 6-phosphotransferase, EC 2.7.1.1, 2.7.1.2
   beta-D-Glucose + ATP -> H+ + ADP + beta-D-Glucose 6-phosphate  (cytosol)
   Genes: AP028031_1_239
   KEGG R01600; MetaNetX MNXR107081

51. ATP:D-glucosamine 6-phosphotransferase, EC 2.7.1.1, 2.7.1.2
   ATP + GLUM -> H+ + ADP + D-Glucosamine phosphate  (cytosol)
   Genes: AP028031_1_239
   KEGG R01961; MetaNetX MNXR100613

52. ATP:D-hexose 6-phosphotransferase, EC 2.7.1.1, 2.7.1.2
   ATP + D-Hexose -> ADP + D-Hexose 6-phosphate  (cytosol)
   Genes: AP028031_1_239
   KEGG R02848; MetaNetX MNXR107773

53. ATP:D-hexose 6-phosphotransferase, EC 2.7.1.1, 2.7.1.2
   ATP + Sorbitol -> H+ + ADP + Sorbitol 6-phosphate  (cytosol)
   Genes: AP028031_1_239
   KEGG R02865; MetaNetX MNXR107786

54. 3-Mercaptolactate:NAD+ oxidoreductase, EC 1.1.1.27
   NAD + 3-Mercaptolactate <-> H+ + NADH + Mercaptopyruvate  (cytosol)
   Genes: AP028031_1_1626 or AP028031_1_1785
   KEGG R03104; MetaNetX MNXR107949

55. 3-Phospho-D-erythronate hydro-lyase, EC 4.2.1.11
   3-Phospho-D-erythronate <-> H2O + Phosphoenol-4-deoxy-3-tetrulosonate  (cytosol)
   Genes: AP028031_1_2322 or AP028031_1_936
   KEGG R04206; MetaNetX MNXR108733

56. ATP:D-fructose 6-phosphotransferase, EC 2.7.1.1, 2.7.1.2
   ATP + D-Fructose -> H+ + ADP + 6-O-phosphonato-beta-D-fructofuranose  (cytosol)
   Genes: AP028031_1_239

57. ATP:D-mannose 6-phosphotransferase, EC 2.7.1.1, 2.7.1.2
   ATP + ALPHA-D-MANNOSE -> H+ + ADP + D-mannose-6-phosphate  (cytosol)
   Genes: AP028031_1_239

58. ATP:D-mannose 6-phosphotransferase, EC 2.7.1.1, 2.7.1.2
   ATP + beta-D-Mannose -> H+ + ADP + D-mannose-6-phosphate  (cytosol)
   Genes: AP028031_1_239

59. ATP:alpha-D-glucose 6-phosphotransferase, EC 2.7.1.1, 2.7.1.2
   ATP + ALPHA-D-GLUCOSE -> H+ + ADP + 6-O-phosphonato-alpha-D-glucopyranose  (cytosol)
   Genes: AP028031_1_239

60. ATP:D-glucosamine 6-phosphotransferase, EC 2.7.1.1, 2.7.1.2
   ATP + beta-D-Glucosamine -> H+ + ADP + D-Glucosamine phosphate  (cytosol)
   Genes: AP028031_1_239

61. ATP:D-fructose 6-phosphotransferase, EC 2.7.1.1, 2.7.1.2
   ATP + FRUCTOSE -> H+ + ADP + 6-O-phosphonato-beta-D-fructofuranose  (cytosol)
   Genes: AP028031_1_239

Subsystem: BIFIDOSHUNT2